Reactions with no subsystem in Escherichia coli (strain ATCC 9637 / CCM 2024 / DSM 1116 / NCIMB 8666 / NRRL B-766 / W) (part 3 of 5)
Subsystem of Path2Models BMID000000142273, a genome-scale metabolic model of Escherichia coli (strain ATCC 9637 / CCM 2024 / DSM 1116 / NCIMB 8666 / NRRL B-766 / W). It holds 642 reactions and 546 genes.

331. MNXR7076_i, EC 4.1.1.68
   H(+) + (3E)-5-oxopent-3-ene-1,2,5-tricarboxylate <-> CO(2) + 2-oxohept-3-enedioate  (intracellular)
   Genes: MetaCyc_GJE5_4698_MONOMER

332. MNXR63196_i, EC 6.3.4.19
   2 H(+) + diphosphate(3-) + AMP + a [tRNAIle2]-2-lysidine34 <-> a [tRNAIle2]-cytidine34 + ATP + L-lysinium(1+)  (intracellular)
   Genes: MetaCyc_GJE5_184_MONOMER

333. MNXR24374_i
   beta-D-glucose 6-phosphate(2-) + L-lysinium(1+) <-> fructoselysine-6-phosphate + H2O  (intracellular)
   Genes: MetaCyc_GJE5_3617_MONOMER

334. R08124 (MNXR2304_i), EC 2.7.1.-
   H(+) + fructoselysine-6-phosphate + ADP <-> fructoselysine + ATP  (intracellular)
   Genes: MetaCyc_GJE5_3619_MONOMER

335. MNXR24182_i
   fructoselysine <-> psicoselysine  (intracellular)
   Genes: MetaCyc_GJE5_3618_MONOMER

336. MNXR63502_i, EC 2.7.7.75
   H(+) + ATP + molybdopterin(3-) <-> diphosphate(3-) + adenylyl-molybdopterin  (intracellular)
   Genes: MetaCyc_GJE5_10_MONOMER

337. adenylyl-molybdopterin:molybdate molybdate transferase (AMP-forming) (MNXR61222_i), EC 2.10.1.1
   H(+) + molybdic acid + adenylyl-molybdopterin <-> 3 H(+) + AMP + H2O + MoO2-molybdopterin cofactor  (intracellular)
   Genes: MetaCyc_GJE5_883_MONOMER

338. MNXR14612_i, EC 2.7.7.48, 2.7.7.6
   diphosphate(3-) + RNA <-> RNA + ribonucleoside triphosphate  (intracellular)
   Genes: MetaCyc_GJE5_3554_MONOMER or MetaCyc_GJE5_4334_MONOMER

339. MNXR17217_i, EC 2.7.7.56, 2.7.7.8
   RNA + ribonucleoside diphosphate <-> RNA + phosphate  (intracellular)
   Genes: MetaCyc_GJE5_3909_MONOMER or MetaCyc_GJE5_3426_MONOMER

340. MNXR61660_i, EC 3.1.27.1, 3.1.27.5
   RNA + H2O <-> a 3' phosphooligonucleotide + nucleoside 3'-phosphate  (intracellular)
   Genes: MetaCyc_GJE5_665_MONOMER or MetaCyc_GJE5_1816_MONOMER or MetaCyc_GJE5_3504_MONOMER or MetaCyc_GJE5_1379_MONOMER

341. Nucleoside-2',3'-cyclic-phosphate 3'-nucleotidohydrolase (MNXR56468_i), EC 3.1.4.16
   H2O + a nucleoside 2',3'-cyclic phosphate <-> H(+) + nucleoside 3'-phosphate  (intracellular)
   Genes: MetaCyc_GJE5_4563_MONOMER

342. MNXR36946_i, EC 3.6.1.19
   H2O + ribonucleoside triphosphate <-> H(+) + diphosphate(3-) + a nucleoside monophosphate  (intracellular)
   Genes: MetaCyc_GJE5_2984_MONOMER

343. MNXR38001_i, EC 3.1.13.5
   a tRNA precursor with a 5' extension and a short 3' extension <-> a tRNA precursor with a 5' extension + a nucleoside monophosphate  (intracellular)
   Genes: MetaCyc_GJE5_1816_MONOMER

344. MNXR37999_i, EC 2.7.7.56
   ribonucleoside diphosphate + a tRNA precursor with a 5' extension <-> a tRNA precursor with a 5' extension and a short 3' extension + phosphate  (intracellular)
   Genes: MetaCyc_GJE5_3909_MONOMER

345. MNXR24313_i, EC 3.1.26.12
   a polycistronic tRNA precursor <-> a tRNA precursor with a 5' extension and a short 3' extension + a polycistronic tRNA precursor  (intracellular)
   Genes: MetaCyc_GJE5_1816_MONOMER or MetaCyc_GJE5_3504_MONOMER

346. MNXR37998_i, EC 3.1.13.1
   a tRNA precursor with a 5' extension and a long 3' trailer <-> a tRNA precursor with a 5' extension and a short 3' extension + a nucleoside monophosphate  (intracellular)
   Genes: MetaCyc_GJE5_1816_MONOMER or MetaCyc_GJE5_3504_MONOMER

347. MNXR19665_i, EC 3.1.26.5
   a tRNA precursor with a 5' extension and a short 3' extension <-> a single-stranded RNA + a tRNA precursor with a short 3' extension  (intracellular)
   Genes: MetaCyc_GJE5_1816_MONOMER or MetaCyc_GJE5_3504_MONOMER

348. MNXR24322_i, EC 3.1.26.12
   5S rRNA + 2 a single-stranded RNA <-> 9S rRNA  (intracellular)
   Genes: MetaCyc_GJE5_1816_MONOMER or MetaCyc_GJE5_3504_MONOMER

349. MNXR24321_i, EC 3.1.26.12
   RNase E mRNA processing substrate <-> RNase E processing product mRNA + a single-stranded RNA  (intracellular)
   Genes: MetaCyc_GJE5_1816_MONOMER or MetaCyc_GJE5_3504_MONOMER

350. MNXR19661_i, EC 3.1.26.12
   RNase E degradation substrate mRNA <-> a single-stranded RNA  (intracellular)
   Genes: MetaCyc_GJE5_1816_MONOMER or MetaCyc_GJE5_3504_MONOMER

351. MNXR19663_i, EC 3.1.26.3
   RNase III mRNA processing substrate <-> RNase III processing product mRNA + 2 a single-stranded RNA  (intracellular)
   Genes: MetaCyc_GJE5_1816_MONOMER or MetaCyc_GJE5_2791_MONOMER or MetaCyc_GJE5_3504_MONOMER

352. MNXR24308_i, EC 3.1.26.5
   a tRNA precursor with a 5' extension <-> a single-stranded RNA + an uncharged tRNA  (intracellular)
   Genes: MetaCyc_GJE5_1816_MONOMER or MetaCyc_GJE5_3504_MONOMER

353. MNXR24323_i, EC 3.1.26.12
   RNase G degradation substrate mRNA <-> 2 a single-stranded RNA  (intracellular)
   Genes: MetaCyc_GJE5_1816_MONOMER or MetaCyc_GJE5_3504_MONOMER

354. MNXR38002_i, EC 3.1.13.5
   a tRNA precursor with a short 3' extension <-> an uncharged tRNA + a nucleoside monophosphate  (intracellular)
   Genes: MetaCyc_GJE5_1816_MONOMER

355. MNXR38000_i, EC 2.7.7.56
   ribonucleoside diphosphate + an uncharged tRNA <-> a tRNA precursor with a short 3' extension + phosphate  (intracellular)
   Genes: MetaCyc_GJE5_3909_MONOMER

356. MNXR61637_i, EC 3.1.11.6
   H2O + single-stranded DNA <-> a single-stranded oligodeoxyribonucleotide + a nucleoside monophosphate  (intracellular)
   Genes: MetaCyc_GJE5_490_MONOMER or MetaCyc_GJE5_2729_MONOMER

357. 5'-ribonucleotide phosphohydrolase (MNXR36394_i), EC 3.1.3.31, 3.1.3.5
   H2O + a nucleoside monophosphate <-> ribonucleoside + phosphate  (intracellular)
   Genes: MetaCyc_GJE5_725_MONOMER or MetaCyc_GJE5_4618_MONOMER

358. MNXR61640_i, EC 3.1.13.5
   a nucleoside monophosphate + polynucleotide <-> a tRNA precursor  (intracellular)
   Genes: MetaCyc_GJE5_1970_MONOMER

359. MNXR61670_i, EC 3.1.4.1
   H2O + oligonucleotide <-> a nucleoside monophosphate + oligonucleotide  (intracellular)
   Genes: MetaCyc_GJE5_2167_MONOMER

360. MNXR61634_i, EC 3.1.11.1
   H2O + DNA <-> DNA + a nucleoside monophosphate  (intracellular)
   Genes: MetaCyc_GJE5_2167_MONOMER

361. MNXR61639_i, EC 3.1.13.3
   H2O + oligonucleotide <-> a nucleoside monophosphate  (intracellular)
   Genes: MetaCyc_GJE5_4510_MONOMER

362. MNXR36848_i, EC 3.1.13.1
   a nucleoside monophosphate <-> RNase II degradation substrate mRNA  (intracellular)
   Genes: MetaCyc_GJE5_1379_MONOMER or MetaCyc_GJE5_1816_MONOMER or MetaCyc_GJE5_3504_MONOMER

363. MNXR36846_i, EC 3.1.11.2
   DNA <-> DNA + a nucleoside monophosphate  (intracellular)
   Genes: MetaCyc_GJE5_1915_MONOMER

364. MNXR37948_i, EC 3.1.11.-
   DNA <-> a nucleoside monophosphate  (intracellular)
   Genes: MetaCyc_GJE5_212_MONOMER or MetaCyc_GJE5_346_MONOMER

365. MNXR37944_i, EC 3.1.13.1
   a tRNA precursor with a 5' extension and a long 3' trailer <-> a tRNA precursor with a 5' extension + a nucleoside monophosphate  (intracellular)
   Genes: MetaCyc_GJE5_1379_MONOMER

366. MNXR61738_i, EC 3.2.2.21
   DNA + an alkylated nucleobase <-> an alkylated DNA + H2O  (intracellular)
   Genes: MetaCyc_GJE5_2224_MONOMER

367. Deoxynucleoside triphosphate:DNA deoxynucleotidyltransferase (MNXR59141_i), EC 2.7.7.31, 2.7.7.49, 2.7.7.7
   2'-deoxyribonucleoside triphosphate + DNA <-> diphosphate(3-) + DNA  (intracellular)
   Genes: MetaCyc_GJE5_58_MONOMER or MetaCyc_GJE5_180_MONOMER or MetaCyc_GJE5_346_MONOMER or MetaCyc_GJE5_693_MONOMER or MetaCyc_GJE5_1265_MONOMER or MetaCyc_GJE5_1266_MONOMER or MetaCyc_GJE5_3990_MONOMER or MetaCyc_GJE5_4154_MONOMER

368. MNXR20777_i, EC 6.5.1.4
   diphosphate(3-) + Cyclic-Phosphate-Terminated-RNAs + AMP <-> 3-Prime-Phosphate-Terminated-RNAs + ATP  (intracellular)
   Genes: MetaCyc_GJE5_3667_MONOMER

369. diphosphate phosphohydrolase (MNXR4373_i), EC 3.6.1.1
   H(+) + 2 phosphate <-> diphosphate(3-) + H2O  (intracellular)
   Genes: MetaCyc_GJE5_4574_MONOMER

370. MNXR63945_i, EC 3.1.7.2
   H(+) + diphosphate(3-) + GTP <-> H(+) + guanosine 3'-diphosphate 5'-triphosphate + H2O  (intracellular)
   Genes: MetaCyc_GJE5_3916_MONOMER

371. MNXR61616_i, EC 2.7.7.61
   2 H(+) + a citrate lyase apo-[acyl-carrier protein] + 2'-(5''-triphosphoribosyl)-3'-dephospho-CoA <-> diphosphate(3-) + a citrate lyase holo-[acyl-carrier protein]  (intracellular)
   Genes: MetaCyc_GJE5_668_MONOMER

372. MNXR9544_i, EC 4.1.99.18
   diphosphate(3-) + precursor Z <-> GTP  (intracellular)
   Genes: MetaCyc_GJE5_835_MONOMER

373. MNXR20784_i, EC 6.3.4.5
   H(+) + canavaninosuccinate + diphosphate(3-) + AMP <-> O-ureidohomoserine + ATP + L-aspartate(1-)  (intracellular)
   Genes: MetaCyc_GJE5_3435_MONOMER

374. MNXR62135_i, EC 2.9.1.2
   selenophosphate + O-phospho-L-seryl-tRNA(Sec) <-> diphosphate(3-) + H2O + L-selenocysteinyl-tRNA(Sec)  (intracellular)
   Genes: MetaCyc_GJE5_3856_MONOMER

375. MNXR61858_i, EC 6.2.1.3
   diphosphate(3-) + AMP + a 2,3,4-saturated fatty acyl CoA <-> CoA + ATP + a 2,3,4-saturated fatty acid  (intracellular)
   Genes: MetaCyc_GJE5_588_MONOMER or MetaCyc_GJE5_1972_MONOMER or MetaCyc_GJE5_3243_MONOMER

376. MNXR64197_i, EC 3.1.2.2
   H2O + a 2,3,4-saturated fatty acyl CoA <-> H(+) + CoA + a 2,3,4-saturated fatty acid  (intracellular)

377. MNXR63924_i, EC 2.4.1.-
   2 H(+) + diphosphate(3-) + AMP + glutamyl-queuosine at position 34 of a tRNAAsp <-> ATP + L-glutamate + queuosine at position 34 of a tRNAAsp  (intracellular)
   Genes: MetaCyc_GJE5_141_MONOMER

378. MNXR35949_i, EC 3.4.19.9
   H2O + a glutathione-toxin conjugate <-> a [Cys-Gly]-S-conjugate + L-glutamate  (intracellular)
   Genes: MetaCyc_GJE5_3696_MONOMER

379. dTDP-4-amino-4,6-dideoxy-D-galactose:2-oxoglutarate aminotransferase (MNXR33700_i), EC 2.6.1.-, 2.6.1.59
   dTDP-4-amino-4,6-dideoxy-D-galactose + 2-oxoglutarate <-> dTDP-4-dehydro-6-deoxy-alpha-D-glucose + L-glutamate  (intracellular)
   Genes: MetaCyc_GJE5_4079_MONOMER

380. MNXR38010_i, EC 6.3.2.-
   ATP + alpha-N-peptidyl-L-glutamate + L-glutamate <-> a [protein] α-L-glu-α-L-glu + ADP + phosphate  (intracellular)
   Genes: MetaCyc_GJE5_958_MONOMER

381. GTP:GTP guanylyltransferase (MNXR8828_i), EC 2.7.7.65
   2 diphosphate(3-) + c-di-GMP(2-) <-> 2 GTP  (intracellular)
   Genes: MetaCyc_GJE5_454_MONOMER or MetaCyc_GJE5_890_MONOMER or MetaCyc_GJE5_1132_MONOMER or MetaCyc_GJE5_1615_MONOMER or MetaCyc_GJE5_1648_MONOMER or MetaCyc_GJE5_1951_MONOMER or MetaCyc_GJE5_1952_MONOMER or MetaCyc_GJE5_1959_MONOMER or MetaCyc_GJE5_2128_MONOMER or MetaCyc_GJE5_2622_MONOMER or MetaCyc_GJE5_2828_MONOMER or MetaCyc_GJE5_3782_MONOMER

382. MNXR3900_i, EC 3.6.1.-
   H2O + dATP <-> H(+) + diphosphate(3-) + dAMP  (intracellular)
   Genes: MetaCyc_GJE5_2038_MONOMER

383. MNXR63935_i, EC 2.5.1.75
   Dimethylallyl diphosphate + polynucleotide <-> diphosphate(3-) + a tRNA containing N6-dimethylallyladenosine  (intracellular)
   Genes: MetaCyc_GJE5_4519_MONOMER

384. MNXR62071_i, EC 2.7.7.19
   ATP + messenger RNA <-> diphosphate(3-) + messenger RNA  (intracellular)
   Genes: MetaCyc_GJE5_140_MONOMER

385. MNXR22988_i, EC 6.2.1.3
   diphosphate(3-) + AMP + acyl-CoA <-> CoA + ATP + oleate  (intracellular)
   Genes: MetaCyc_GJE5_588_MONOMER or MetaCyc_GJE5_1972_MONOMER or MetaCyc_GJE5_3243_MONOMER

386. MNXR24306_i, EC 3.1.26.12
   a polycistronic tRNA precursor <-> a polycistronic tRNA precursor + a tRNA precursor with a 5' extension and a long 3' trailer  (intracellular)
   Genes: MetaCyc_GJE5_1816_MONOMER or MetaCyc_GJE5_3504_MONOMER

387. MNXR64212_i, EC 2.1.1.35
   H(+) + S-adenosyl-L-homocysteine + a tRNA containing 5-methyluridine54 <-> S-adenosyl-L-methionine + a tRNA uridine54  (intracellular)
   Genes: MetaCyc_GJE5_4312_MONOMER

388. MNXR37817_i, EC 2.1.1.133
   S-adenosyl-L-homocysteine + cobalt-precorrin-5A <-> S-adenosyl-L-methionine + cobalt-precorrin-4  (intracellular)

389. MNXR37816_i, EC 2.1.1.131
   H(+) + S-adenosyl-L-methionine + cobalt-precorrin-3 <-> S-adenosyl-L-homocysteine + cobalt-precorrin-4  (intracellular)

390. MNXR57399_i, EC 2.1.1.189
   H(+) + 5-methyluracil747 in 23S rRNA + S-adenosyl-L-homocysteine <-> uracil747 in 23S rRNA + S-adenosyl-L-methionine  (intracellular)
   Genes: MetaCyc_GJE5_965_MONOMER

391. MNXR62389_i, EC 2.1.1.197
   S-adenosyl-L-homocysteine + malonyl-CoA methyl ester <-> S-adenosyl-L-methionine + malonyl-CoA  (intracellular)
   Genes: MetaCyc_GJE5_831_MONOMER

392. MNXR63875_i, EC 6.4.1.2
   a biotinylated [BCCP dimer] + malonyl-CoA <-> a carboxylated-biotinylated [BCCP dimer] + acetyl-CoA(4-)  (intracellular)
   Genes: MetaCyc_GJE5_181_MONOMER

393. MNXR1597_i, EC 2.3.1.57, 2.6.1.29
   H(+) + CoA + N(1)-acetylsperminium(3+) <-> acetyl-CoA(4-) + spermine(4+)  (intracellular)

394. TDPFUCACTRANS-RXN.c (MNXR38079_i), EC 2.3.1.-, 2.3.1.210
   H(+) + CoA + dTDP-4-acetamido-4,6-dideoxy-D-galactose <-> dTDP-4-amino-4,6-dideoxy-D-galactose + acetyl-CoA(4-)  (intracellular)
   Genes: MetaCyc_GJE5_4078_MONOMER

395. MNXR61851_i, EC 2.3.1.9
   CoA + acetoacetyl-CoA <-> 2 acetyl-CoA(4-)  (intracellular)
   Genes: MetaCyc_GJE5_3083_MONOMER

396. Acetyl-CoA:N-hydroxyarylamine O-acetyltransferase (MNXR60760_i), EC 2.3.1.118
   CoA + N-acetoxyarylamine <-> an N-hydroxy-arylamine + acetyl-CoA(4-)  (intracellular)
   Genes: MetaCyc_GJE5_1588_MONOMER

397. Acyl-CoA:beta-D-galactoside 6-acetyltransferase (MNXR35737_i), EC 2.3.1.18
   CoA + 6-O-acetyl-beta-D-galactoside <-> acetyl-CoA(4-) + a beta-D-galactoside  (intracellular)
   Genes: MetaCyc_GJE5_419_MONOMER

398. MNXR61701_i, EC 3.2.1.23
   H2O + a beta-D-galactoside <-> beta-D-galactose + a non galactosylated galactose acceptor  (intracellular)
   Genes: MetaCyc_GJE5_421_MONOMER or MetaCyc_GJE5_3479_MONOMER or MetaCyc_GJE5_4597_MONOMER

399. MNXR61892_i, EC 3.2.1.108, 3.2.1.23
   H2O + alpha-lactose <-> beta-D-glucose + beta-D-galactose  (intracellular)
   Genes: MetaCyc_GJE5_421_MONOMER or MetaCyc_GJE5_3479_MONOMER or MetaCyc_GJE5_4597_MONOMER

400. MNXR49061_i, EC 3.2.1.21
   beta-D-glucose + a non glucosylated glucose acceptor <-> beta-D-glucoside + H2O  (intracellular)
   Genes: MetaCyc_GJE5_2330_MONOMER

401. MNXR39733_i
   beta-D-glucose + alpha-maltoheptaose <-> alpha-maltohexaose + beta-maltose  (intracellular)
   Genes: MetaCyc_GJE5_3664_MONOMER

402. MNXR37180_i, EC 2.3.1.79
   CoA + 1-O-acetylmaltose <-> acetyl-CoA(4-) + beta-maltose  (intracellular)
   Genes: MetaCyc_GJE5_530_MONOMER

403. MNXR62565_i, EC 3.2.1.-
   starch + H2O <-> D-glucopyranose + linear maltodextrin + beta-maltose  (intracellular)
   Genes: MetaCyc_GJE5_3835_MONOMER

404. MNXR61690_i, EC 3.2.1.141
   alpha,alpha-trehalose + linear maltodextrin <-> a maltooligosyl-trehalose  (intracellular)
   Genes: MetaCyc_GJE5_3835_MONOMER

405. MNXR61837_i, EC 5.4.99.15
   linear maltodextrin <-> a maltooligosyl-trehalose  (intracellular)

406. 1,4-alpha-D-Glucan:orthophosphate alpha-D-glucosyltransferase (MNXR59286_i), EC 2.4.1.1
   linear maltodextrin + phosphate <-> linear maltodextrin + alpha-D-glucose 1-phosphate(2-)  (intracellular)
   Genes: MetaCyc_GJE5_3665_MONOMER

407. MNXR63227_i, EC 3.2.1.68
   H2O + glycogen <-> linear maltodextrin  (intracellular)
   Genes: MetaCyc_GJE5_3681_MONOMER

408. MNXR62566_i, EC 2.4.1.25
   linear maltodextrin + alpha-D-glucose <-> linear maltodextrin + beta-maltose  (intracellular)
   Genes: MetaCyc_GJE5_3664_MONOMER

409. MNXR39730_i, EC 2.4.1.25
   beta-D-glucose + alpha-maltotetraose <-> alpha-maltotriose + beta-maltose  (intracellular)
   Genes: MetaCyc_GJE5_3664_MONOMER

410. MNXR39720_i, EC 3.2.1.20
   H2O + alpha-maltotriose <-> beta-maltose + alpha-D-glucose  (intracellular)
   Genes: MetaCyc_GJE5_471_MONOMER

411. MNXR61672_i, EC 3.2.1.1
   starch + H2O <-> glucose + beta-maltose  (intracellular)
   Genes: MetaCyc_GJE5_3835_MONOMER

412. MNXR61869_i, EC 3.2.1.1
   H2O + alpha-D-glucose <-> alpha-maltopentaose + alpha-D-glucose  (intracellular)
   Genes: MetaCyc_GJE5_2098_MONOMER or MetaCyc_GJE5_3835_MONOMER

413. MNXR62020_i, EC 3.2.1.20
   H2O + alpha-D-glucose <-> alpha-D-glucose + alpha-D-glucose  (intracellular)
   Genes: MetaCyc_GJE5_471_MONOMER or MetaCyc_GJE5_3923_MONOMER or MetaCyc_GJE5_4172_MONOMER

414. MNXR61972_i, EC 2.4.1.21
   ADP + alpha-D-glucose <-> ADP-D-glucose + alpha-D-glucose  (intracellular)
   Genes: MetaCyc_GJE5_3679_MONOMER

415. MNXR63885_i, EC 2.4.1.1
   phosphate + alpha-D-glucose <-> alpha-D-glucose 1-phosphate(2-) + alpha-D-glucose  (intracellular)
   Genes: MetaCyc_GJE5_3665_MONOMER or MetaCyc_GJE5_3678_MONOMER

416. MNXR63373_i, EC 2.4.1.18
   alpha-D-glucose <-> starch  (intracellular)
   Genes: MetaCyc_GJE5_3682_MONOMER

417. MNXR22478_i, EC 3.2.1.1
   starch + H2O <-> a large-branched glucan  (intracellular)
   Genes: MetaCyc_GJE5_3835_MONOMER

418. MNXR61734_i, EC 3.2.1.1, 3.2.1.98
   H2O + alpha-D-glucose <-> alpha-maltohexaose + alpha-D-glucose  (intracellular)
   Genes: MetaCyc_GJE5_3835_MONOMER

419. MNXR22483_i, EC 2.4.1.25
   a long-linear glucan + alpha-D-glucose <-> a short glucan  (intracellular)
   Genes: MetaCyc_GJE5_3664_MONOMER

420. MNXR22480_i, EC 3.2.1.1
   H2O + a long-linear glucan <-> a short glucan  (intracellular)
   Genes: MetaCyc_GJE5_3835_MONOMER

421. MNXR61970_i, EC 2.4.1.18
   alpha-D-glucose <-> glycogen  (intracellular)
   Genes: MetaCyc_GJE5_3682_MONOMER

422. MNXR22897_i, EC 2.4.1.18
   glycogen <-> a glucosylated glycogenin  (intracellular)
   Genes: MetaCyc_GJE5_3682_MONOMER

423. MNXR63367_i, EC 2.4.1.11
   a glucosylated glycogenin + UDP <-> a glucosylated glycogenin + UDP-D-glucose(2-)  (intracellular)
   Genes: MetaCyc_GJE5_3679_MONOMER

424. MNXR63881_i, EC 2.4.1.58
   H(+) + UDP + galactosyl-(glucosyl)3-(heptosyl)3-Kdo2-lipid A-bisphosphate <-> UDP-D-glucose(2-) + galactosyl-(glucosyl)2-(heptosyl)3-Kdo2-lipid A-bisphosphate  (intracellular)
   Genes: MetaCyc_GJE5_3894_MONOMER

425. MNXR63880_i, EC 2.4.1.73
   H(+) + UDP + galactosyl-(glucosyl)2-(heptosyl)3-Kdo2-lipid A-bisphosphate <-> UDP-D-glucose(2-) + galactosyl-glucosyl-(heptosyl)3-Kdo2-lipid A-bisphosphate  (intracellular)
   Genes: MetaCyc_GJE5_3895_MONOMER

426. MNXR63879_i, EC 2.4.1.44
   H(+) + UDP + galactosyl-glucosyl-(heptosyl)3-Kdo2-lipid A-bisphosphate <-> UDP-alpha-D-galactose + glucosyl-(heptosyl)3-Kdo2-lipid A-bisphosphate  (intracellular)

427. MNXR37957_i, EC 2.7.1.-
   H(+) + ADP + glucosyl-(heptosyl)3-Kdo2-lipid A-bisphosphate <-> ATP + glucosyl-(heptosyl)3-Kdo2-lipid A-phosphate  (intracellular)
   Genes: MetaCyc_GJE5_3893_MONOMER

428. MNXR37956_i, EC 2.4.-.-
   H(+) + ADP + glucosyl-(heptosyl)3-Kdo2-lipid A-phosphate <-> ADP-L-glycero-beta-D-manno-heptose + glucosyl-(heptosyl)2-Kdo2-lipid A-phosphate  (intracellular)
   Genes: MetaCyc_GJE5_3898_MONOMER

429. MNXR37955_i, EC 2.7.1.-
   H(+) + ADP + glucosyl-(heptosyl)2-Kdo2-lipid A-phosphate <-> ATP + glucosyl-(heptosyl)2-Kdo2-lipid A  (intracellular)
   Genes: MetaCyc_GJE5_3896_MONOMER

430. MNXR63878_i, EC 2.4.1.-
   H(+) + UDP + glucosyl-(heptosyl)2-Kdo2-lipid A <-> UDP-D-glucose(2-) + (heptosyl)2-Kdo2-lipid A  (intracellular)
   Genes: MetaCyc_GJE5_3892_MONOMER

431. MNXR37951_i, EC 2.-.-.-
   H(+) + ADP + (heptosyl)2-Kdo2-lipid A <-> ADP-L-glycero-beta-D-manno-heptose + heptosyl-Kdo2-lipid A  (intracellular)
   Genes: MetaCyc_GJE5_3888_MONOMER or MetaCyc_GJE5_3889_MONOMER

432. MNXR37961_i, EC 2.4.-.-
   H(+) + ADP + lipid A-core <-> ADP-L-glycero-beta-D-manno-heptose + galactosyl-(glucosyl)3-(heptosyl)3-Kdo2-lipid A-bisphosphate  (intracellular)

433. MNXR37953_i, EC 2.4.-.-
   2 H(+) + ADP-L-glycero-beta-D-manno-heptose + Kdo2-lipid A(6-) <-> ADP + heptosyl-Kdo2-lipid A  (intracellular)
   Genes: MetaCyc_GJE5_3889_MONOMER

434. MNXR61899_i, EC 2.4.1.12
   cellulose + UDP <-> cellulose + UDP-D-glucose(2-)  (intracellular)
   Genes: MetaCyc_GJE5_3786_MONOMER

435. MNXR61898_i, EC 2.4.1.29
   GDP(2-) + a 1,4-β-D-glucan <-> cellulose + GDP-D-glucose  (intracellular)
   Genes: MetaCyc_GJE5_3786_MONOMER

436. MNXR49662_i, EC 3.2.1.4
   cellodextrin <-> cellulose + H2O  (intracellular)
   Genes: MetaCyc_GJE5_3784_MONOMER or MetaCyc_GJE5_4197_MONOMER

437. MNXR61586_i, EC 2.4.1.58
   UDP + D-glucosyllipopolysaccharide <-> a lipopolysaccharide + UDP-D-glucose(2-)  (intracellular)
   Genes: MetaCyc_GJE5_3892_MONOMER

438. MNXR61581_i, EC 2.4.1.44
   H(+) + UDP + a D-galactosyl-lipopolysaccharide <-> a lipopolysaccharide + UDP-alpha-D-galactose  (intracellular)
   Genes: MetaCyc_GJE5_3895_MONOMER

439. MNXR37145_i, EC 2.4.1.1
   alpha-maltotetraose + alpha-D-glucose 1-phosphate(2-) <-> glycogen + phosphate  (intracellular)
   Genes: MetaCyc_GJE5_3678_MONOMER

440. MNXR61973_i, EC 2.4.1.1
   limit dextrin + alpha-D-glucose 1-phosphate(2-) <-> glycogen + phosphate  (intracellular)
   Genes: MetaCyc_GJE5_3678_MONOMER

441. MNXR13851_i, EC 3.2.1.28
   beta-D-glucose + alpha-D-glucose <-> alpha,alpha-trehalose + H2O  (intracellular)
   Genes: MetaCyc_GJE5_1280_MONOMER or MetaCyc_GJE5_3772_MONOMER

442. MNXR37839_i, EC 2.4.1.1
   alpha-D-glucose 1-phosphate(2-) <-> a debranched limit dextrin + phosphate  (intracellular)
   Genes: MetaCyc_GJE5_3665_MONOMER

443. MNXR19762_i, EC 3.2.1.33
   beta-D-glucose + a debranched limit dextrin <-> a limit dextrin with short branches + H2O  (intracellular)

444. MNXR63669_i, EC 2.4.1.25
   limit dextrin <-> a limit dextrin with short branches  (intracellular)
   Genes: MetaCyc_GJE5_3664_MONOMER

445. MNXR63884_i, EC 3.2.1.33
   H2O + limit dextrin <-> alpha-maltotetraose + a debranched limit dextrin  (intracellular)
   Genes: MetaCyc_GJE5_3681_MONOMER

446. MNXR39737_i, EC 2.4.1.1
   alpha-maltotriose + alpha-D-glucose 1-phosphate(2-) <-> alpha-maltotetraose + phosphate  (intracellular)
   Genes: MetaCyc_GJE5_3665_MONOMER

447. MNXR37313_i
   beta-D-glucose 1-phosphate(2-) <-> alpha-D-glucose 1-phosphate(2-)  (intracellular)

448. D-Glucose-1-phosphate phosphohydrolase (MNXR33042_i), EC 3.1.3.10
   H2O + alpha-D-glucose 1-phosphate(2-) <-> D-glucopyranose + phosphate  (intracellular)

449. MNXR20296_i, EC 2.3.1.57
   H(+) + CoA + Aliphatic-N-Acetyl-Diamines <-> an aliphatic α,ω-diamine + acetyl-CoA(4-)  (intracellular)
   Genes: MetaCyc_GJE5_1746_MONOMER

450. MNXR4886_i, EC 2.3.1.57
   H(+) + CoA + N(1)-acetylspermidine <-> spermidine(3+) + acetyl-CoA(4-)  (intracellular)

451. MNXR61995_i, EC 2.3.1.16
   CoA + 3-oxo-fatty acyl-CoA(4-) <-> acetyl-CoA(4-) + a 2,3,4-saturated fatty acyl CoA  (intracellular)
   Genes: MetaCyc_GJE5_1528_MONOMER or MetaCyc_GJE5_4135_MONOMER

452. MNXR61857_i, EC 1.3.8.-
   an oxidized electron-transfer flavoprotein + a 2,3,4-saturated fatty acyl CoA <-> a reduced electron-transfer flavoprotein + a trans-2-enoyl-CoA  (intracellular)
   Genes: MetaCyc_GJE5_241_MONOMER or MetaCyc_GJE5_1861_MONOMER

453. MNXR20180_i, EC 1.3.8.1
   crotonoyl-CoA(4-) + a reduced electron-transfer flavoprotein <-> an oxidized electron-transfer flavoprotein + butanoyl-CoA  (intracellular)

454. MNXR63858_i, EC 1.3.8.4
   an oxidized electron-transfer flavoprotein + isovaleryl-CoA <-> a reduced electron-transfer flavoprotein + 3-methylcrotonyl-CoA  (intracellular)
   Genes: MetaCyc_GJE5_4535_MONOMER

455. MNXR62459_i, EC 1.3.8.7
   an oxidized electron-transfer flavoprotein + a medium-chain 2,3,4-saturated fatty acyl CoA <-> a reduced electron-transfer flavoprotein + a medium-chain trans-2,3-dehydroacyl-CoA  (intracellular)
   Genes: MetaCyc_GJE5_241_MONOMER or MetaCyc_GJE5_1861_MONOMER

456. MNXR61623_i, EC 2.8.3.9
   acetoacetate + butanoyl-CoA <-> butyrate + acetoacetyl-CoA  (intracellular)
   Genes: MetaCyc_GJE5_2545_MONOMER

457. MNXR20332_i, EC 5.3.3.8
   a cis-3-enoyl-CoA <-> a trans-2-enoyl-CoA  (intracellular)
   Genes: MetaCyc_GJE5_4136_MONOMER

458. MNXR63213_i, EC 2.3.1.174
   CoA + 3-oxoadipyl-CoA(5-) <-> acetyl-CoA(4-) + succinyl-CoA  (intracellular)
   Genes: MetaCyc_GJE5_1528_MONOMER

459. MNXR61879_i, EC 2.3.1.109
   H(+) + CoA + N(2)-(3-carboxylatopropionyl)-L-arginine(1-) <-> L-argininium(1+) + succinyl-CoA  (intracellular)
   Genes: MetaCyc_GJE5_1913_MONOMER

460. MNXR61839_i, EC 3.2.1.86
   H2O + 6-phosphonato-beta-D-glucosyl-(1->4)-D-glucose(2-) <-> beta-D-glucose + beta-D-glucose 6-phosphate(2-)  (intracellular)
   Genes: MetaCyc_GJE5_1659_MONOMER or MetaCyc_GJE5_3148_MONOMER

461. MNXR21362_i, EC 1.1.98.2
   6-O-phosphono-D-glucono-1,5-lactone + a reduced cofactor F420 <-> beta-D-glucose 6-phosphate(2-) + an oxidized factor F420  (intracellular)
   Genes: MetaCyc_GJE5_2023_MONOMER

462. MNXR19759_i, EC 3.2.1.26
   beta-D-fructofuranose + beta-D-glucose 6-phosphate(2-) <-> sucrose 6(F)-phosphate(2-) + H2O  (intracellular)
   Genes: MetaCyc_GJE5_2592_MONOMER

463. MNXR8754_i, EC 5.1.3.3, 5.1.3.-
   beta-D-galactose <-> alpha-D-galactose  (intracellular)
   Genes: MetaCyc_GJE5_810_MONOMER or MetaCyc_GJE5_4173_MONOMER

464. MNXR20373_i, EC 2.7.1.6
   H(+) + alpha-D-galactose 1-phosphate(2-) + ADP <-> ATP + alpha-D-galactose  (intracellular)
   Genes: MetaCyc_GJE5_811_MONOMER or MetaCyc_GJE5_2199_MONOMER

465. MNXR57387_i, EC 2.1.1.172
   H(+) + N2-methylguanine1207 in 16S rRNA + S-adenosyl-L-homocysteine <-> guanine1207 in 16S rRNA + S-adenosyl-L-methionine  (intracellular)
   Genes: MetaCyc_GJE5_4717_MONOMER

466. S-adenosyl-L-methionine:(E)-prop-1-ene-1,2,3-tricarboxylate 2'-O-methyltransferase (MNXR441_i), EC 2.1.1.144
   trans-aconitate(3-) + S-adenosyl-L-methionine <-> S-adenosyl-L-homocysteine + (2E)-3-(methoxycarbonyl)pent-2-enedioate(2-)  (intracellular)
   Genes: MetaCyc_GJE5_1645_MONOMER

467. MNXR63548_i, EC 1.14.14.9
   H(+) + H2O + (3,4-dihydroxyphenyl)acetate + FAD <-> H(+) + FADH2 + dioxygen + 4-hydroxyphenylacetate  (intracellular)
   Genes: MetaCyc_GJE5_4689_MONOMER or MetaCyc_GJE5_4690_MONOMER

468. MNXR61452_i, EC 1.13.11.16
   H(+) + (2Z,4E)-2-hydroxy-6-oxonona-2,4-diene-1,9-dioate <-> dioxygen + 3-(2,3-dihydroxyphenyl)propanoate  (intracellular)
   Genes: MetaCyc_GJE5_425_MONOMER

469. MNXR62428_i, EC 1.10.3.-
   2 H(+) + dioxygen + 2 3-[(8Z,11E,13Z)-pentadeca-8,11,13-trien-1-yl] )catechol <-> 8'-(3,4-dihydroxy-5-alkenyl)phenyl-3-[9'E,11'E-pentadecatrienyl]catechol + 2 H2O  (intracellular)
   Genes: MetaCyc_GJE5_120_MONOMER

470. MNXR21625_i, EC 1.10.3.-
   2 H(+) + dimeric urushiol peroxide <-> dioxygen + 2 3-[(8Z,11E,13Z)-pentadeca-8,11,13-trien-1-yl] )catechol  (intracellular)
   Genes: MetaCyc_GJE5_120_MONOMER

471. (S)-2-Hydroxy-acid:oxygen 2-oxidoreductase (MNXR14788_i), EC 1.1.3.15
   hydrogen peroxide + a 2-oxocarboxylate <-> a (2S)-2-hydroxycarboxylate + dioxygen  (intracellular)
   Genes: MetaCyc_GJE5_3240_MONOMER

472. MNXR24167_i
   2 H(+) + menadione + 2 superoxide <-> menadiol + 2 dioxygen  (intracellular)
   Genes: MetaCyc_GJE5_3289_MONOMER

473. MNXR55516_i, EC 1.1.5.3, 1.1.99.5
   Ubiquinone-8 + sn-glycerol 3-phosphate(2-) <-> ubiquinol-8 + glycerone phosphate  (intracellular)
   Genes: MetaCyc_GJE5_2432_MONOMER

474. MNXR63856_i
   sn-glycerol 1-phosphate(2-) + a diacylglycerol prolipoprotein <-> a prolipoprotein + sn-glycerol 3-phosphate(2-)  (intracellular)
   Genes: MetaCyc_GJE5_3064_MONOMER

475. MNXR61799_i, EC 3.4.23.36
   a prolipoprotein + H2O <-> a cleaved lipoprotein signal peptide + lipoprotein  (intracellular)
   Genes: MetaCyc_GJE5_26_MONOMER or MetaCyc_GJE5_2793_MONOMER

476. MNXR62064_i, EC 2.7.8.20
   an MDO-6-(glycerophospho)-D-glucose + 1,2-diacyl-sn-glycerol <-> an MDO-O-glucose + sn-glycerol 3-phosphate(2-)  (intracellular)
   Genes: MetaCyc_GJE5_4704_MONOMER

477. MNXR37925_i
   an apo glycine-cleavage complex H protein + a lipoyl-[acp] <-> a [glycine-cleavage complex H protein] N6-lipoyl-L-lysine + holo-[acyl-carrier protein]  (intracellular)
   Genes: MetaCyc_GJE5_683_MONOMER

478. MNXR55552_i, EC 2.7.6.5
   H(+) + guanosine 3',5'-bis(diphosphate) + AMP <-> ATP + GDP(2-)  (intracellular)
   Genes: MetaCyc_GJE5_3916_MONOMER

479. MNXR63988_i, EC 1.17.4.-
   H2O + dGDP + an oxidized NrdH glutaredoxin-like protein <-> GDP(2-) + a reduced NrdH glutaredoxin-like protein  (intracellular)
   Genes: MetaCyc_GJE5_2868_MONOMER

480. MNXR63987_i, EC 1.17.4.-
   H2O + dADP + an oxidized NrdH glutaredoxin-like protein <-> ADP + a reduced NrdH glutaredoxin-like protein  (intracellular)
   Genes: MetaCyc_GJE5_2868_MONOMER

481. MNXR62119_i, EC 1.17.4.-
   CDP + an oxidized NrdH glutaredoxin-like protein <-> H2O + dCDP + a reduced NrdH glutaredoxin-like protein  (intracellular)
   Genes: MetaCyc_GJE5_2868_MONOMER

482. MNXR63986_i, EC 1.17.4.-
   UDP + a reduced NrdH glutaredoxin-like protein <-> H2O + dUDP + an oxidized NrdH glutaredoxin-like protein  (intracellular)
   Genes: MetaCyc_GJE5_2868_MONOMER

483. MNXR55553_i, EC 3.2.1.-
   H(+) + H2O + GDP-alpha-D-mannose <-> H(+) + D-mannopyranose + GDP(2-)  (intracellular)
   Genes: MetaCyc_GJE5_2205_MONOMER

484. MNXR37222_i, EC 2.5.1.61
   4 H(+) + H2O + 4 porphobilinogen(1-) <-> 4 H(+) + 4 NH4(+) + hydroxymethylbilane  (intracellular)
   Genes: MetaCyc_GJE5_4096_MONOMER

485. MNXR32575_i, EC 4.2.1.75
   H2O + uroporphyrinogen III(8-) <-> hydroxymethylbilane  (intracellular)
   Genes: MetaCyc_GJE5_4095_MONOMER

486. RXN0-5219
   NH4(+) + H(+) <-> NH4(+)  (intracellular)

487. MNXR24109_i, EC 3.5.4.-
   H2O + [tRNAArg2]-adenosine34 <-> NH4(+) + [tRNAArg2]-inosine34  (intracellular)
   Genes: MetaCyc_GJE5_2783_MONOMER

488. MNXR61783_i, EC 3.4.21.83, 3.4.24.16, 3.4.24.70
   oligopeptide <-> a peptide  (intracellular)
   Genes: MetaCyc_GJE5_3747_MONOMER or MetaCyc_GJE5_287_MONOMER or MetaCyc_GJE5_1932_MONOMER or MetaCyc_GJE5_2015_MONOMER or MetaCyc_GJE5_3057_MONOMER or MetaCyc_GJE5_3421_MONOMER